A KEGG organism pathway
Organism: Synechococcus elongatus PCC6301 (Prokaryotes > Bacteria > Cyanobacteriota > Synechococcus)
Genes are placed on KEGG's reference pathway by orthology. The organism may not use every step.

[Genes]
  htpG (syc2281_d): heat shock protein HtpG [K04079]
  trnM-CAU (sycRNA016_c): tRNA-Met [K14230]
  trnfM-CAU (sycRNA027_c): tRNA-Met [K14230]
  trnM-CAU2 (sycRNA031_d): tRNA-Met [K14230]
  dnaK (syc1530_d): DnaK protein [K04043]
  dnaK (syc1636_c): DnaK protein [K04043]
  dnaK (syc2020_c): DnaK protein [K04043]
  groEL2 (syc0844_c): 60kD chaperonin 2 [K04077; EC 5.6.1.7]
  groEL1 (syc1789_d): GroEL protein [K04077; EC 5.6.1.7]
  syc0415_d: predicted cation transporter [K07232; EC 4.3.2.7]

The pathway described above: Integrated stress response (ISR) signaling pathway - Synechococcus elongatus PCC6301
KEGG pathway syc04156
Class: Cellular Processes > Cell growth and death
